Pathway: Nitrogen metabolism - Dehalococcoides mccartyi 195
KEGG pathway det00910
Organism: Dehalococcoides mccartyi 195 (Prokaryotes > Bacteria > Chloroflexota > Dehalococcoides)
Projected from a reference pathway through KEGG orthologs, so not all of it need apply to this organism.
Class: Metabolism > Energy metabolism

[Reactions]
* Nitrogen => Ammonia. 16 ATP + Nitrogen + 8 Reduced ferredoxin + 8 H+ + 16 H2O <=> 16 Orthophosphate + 16 ADP + 8 Oxidized ferredoxin + 2 Ammonia + Hydrogen (R05185, EC 1.18.6.1). Catalysed by nitrogenase molybdenum-iron protein alpha chain: nifD (DET1155); nitrogenase iron protein NifH: nifH (DET1158); nitrogenase molybdenum-iron protein beta chain: nifK (DET1154).
* Ammonia => L-Glutamine. ATP + L-Glutamate + Ammonia <=> ADP + Orthophosphate + L-Glutamine (R00253, EC 6.3.1.2). Catalysed by glutamine synthetase: glnA (DET1123).
* L-Glutamate <=> Ammonia. L-Glutamate + NADP+ + H2O <=> 2-Oxoglutarate + Ammonia + NADPH + H+ (R00248, EC 1.4.1.13). Catalysed by glutamate synthase (NADPH) small chain: gltA (DET0038).
* L-Glutamine => L-Glutamate. 2 L-Glutamate + NADP+ <=> L-Glutamine + 2-Oxoglutarate + NADPH + H+ (R00114, EC 1.4.1.13). Catalysed by glutamate synthase (NADPH) small chain: gltA.

[Modules complete in this genome]
* Nitrogen fixation, nitrogen => ammonia (M00175)
